Lahtvee2016 - Automatically generated model for S. cerevisiae - osmo400_1 (BioModels MODEL1511100012): Thiamine (vitamin B1) metabolism
Organism: Saccharomyces cerevisiae
3 reactions.

1. (DL)-glycerol-3-phosphatase 2 (r0519), EC 3.1.3.-
   thiamin monophosphate + H2O → thiamin + phosphate  (cytosol)

2. Thiamine pyrophosphokinase (r0520), EC 2.7.6.2
   ATP + thiamin → AMP + thiamin diphosphate  (cytosol)

3. Thiamin phosphate kinase (U76__OLD), EC 2.7.4.16
   ATP + thiamin monophosphate ⇌ ADP + thiamin diphosphate  (cytosol)